AGORA2 Escherichia coli MS 78 1: Aminosugar metabolism
Organism: Escherichia coli MS 78 1
16 reactions and 30 genes.

- N-acetylneuraminate -> N-acetyl-D-mannosamine + Pyruvate in the cytosol. N-Acetylneuraminate lyase (EC 4.1.3.3), encoded by (HMPREF9535_RS16350 or WP_000224714.1) or (HMPREF9535_RS16350 or WP_000224714.1).
- N-acetyl-D-mannosamine + ATP -> N-acetyl-D-mannosamine 6-phosphate(2-) + ADP + H+ in the cytosol. N-Acetyl-D-Mannosamine Kinase (EC 2.7.1.60), encoded by HMPREF9535_RS16335 or WP_000209003.1.
- N-acetyl-D-mannosamine 6-phosphate(2-) <-> N-acetyl-D-glucosamine 6-phosphate(2-) in the cytosol. N-acetylmannosamine 6-phosphate epimerase (EC 5.1.3.9), encoded by HMPREF9535_RS16340.
- N-acetyl-D-glucosamine 6-phosphate(2-) <-> N-Acetyl-D-glucosamine 1-phosphate in the cytosol. Phosphoacetylglucosamine Mutase (EC 5.4.2.3), encoded by WP_000816471.1 or WP_000090592.1 or HMPREF9535_RS02150.
- N-Acetyl-D-glucosamine 1-phosphate + H+ + UTP -> Diphosphate + UDP-N-acetyl-alpha-D-glucosamine(2-) in the cytosol. UDP-N-Acetylglucosamine Diphosphorylase (EC 2.7.7.23), encoded by 749532.3.95_5_4.peg.
- UDP-N-acetyl-alpha-D-glucosamine(2-) <-> UDP-N-acetyl-D-mannosamine in the cytosol. UDP-N-acetylglucosamine 2-epimerase (EC 5.1.3.14), encoded by HMPREF9535_RS19675.
- H2O + 2 NAD+ + UDP-N-acetyl-D-mannosamine -> 3 H+ + 2 NADH + UDP-N-acetyl-D-mannosaminouronate in the cytosol. UDP-N-acetyl-D-mannosamine oxidoreductase (EC 1.1.1.336), encoded by WP_000006625.1 or HMPREF9535_RS19670.
- H2O + UDP-N-acetyl-alpha-D-glucosamine(2-) <-> N-acetyl-D-mannosamine + H+ + UDP in the cytosol. UDP-N-acetyl-D-glucosamine 2-epimerase (Hydrolysis) (EC 3.2.1.183, 5.1.3.14, 5.1.3.7), encoded by HMPREF9535_RS19675.
- UDP-N-acetyl-alpha-D-glucosamine(2-) <-> UDP-N-acetyl-D-galactosamine(2-) in the cytosol. UDP-N-Acetylglucosamine 4-Epimerase (EC 5.1.3.7), encoded by HMPREF9535_RS10020 or (WP_001265443.1 or HMPREF9535_RS10020 or HMPREF9535_RS20535 or HMPREF9535_RS04560 or HMPREF9535_RS04570).
- (R)-3-Hydroxytetradecanoyl-[acyl-carrier protein] + UDP-N-acetyl-alpha-D-glucosamine(2-) <-> acyl carrier protein + UDP-3-O-(3-hydroxytetradecanoyl)-N-acetylglucosamine in the cytosol. UDP-N-acetylglucosamine acyltransferase (EC 2.3.1.129), encoded by WP_000565981.1 or HMPREF9535_RS03115.
- Phosphoenolpyruvate + UDP-N-acetyl-alpha-D-glucosamine(2-) <-> phosphate + UDP-N-acetyl-3-O-(1-carboxyvinyl)-D-glucosamine in the cytosol. UDP-N-acetylglucosamine 1-carboxyvinyltransferase (EC 2.5.1.7), encoded by WP_000357259.1 or HMPREF9535_RS16195.
- N-acetyl-D-glucosamine 6-phosphate(2-) + H2O -> Acetate + D-Glucosamine 6-phosphate in the cytosol. N-Acetylglucosamine-6-Phosphate Deacetylase (EC 3.5.1.25), encoded by HMPREF9535_RS05330 or WP_000271153.1 or WP_001326138.1.
- D-Glucosamine 6-phosphate + H2O -> D-Fructose 6-phosphate + Ammonium in the cytosol. Glucosamine-6-Phosphate Deaminase (EC 3.5.99.6), encoded by WP_000766897.1 or WP_001237072.1 or HMPREF9535_RS05325.
- D-Fructose 6-phosphate + L-glutamine -> D-Glucosamine 6-phosphate + L-glutamate in the cytosol. Glutamine-Fructose-6-Phosphate Transaminase (EC 2.6.1.16), encoded by 749532.3.96.peg.
- UDP-glucosamine <-> UDP-galactosamine in the cytosol. UDPglucosamine 4-epimerase, encoded by HMPREF9535_RS04570 or HMPREF9535_RS20535 or HMPREF9535_RS04560 or HMPREF9535_RS10020 or WP_001265443.1.
- ATP + D-Glucosamine -> ADP + D-Glucosamine 6-phosphate + H+ in the cytosol. Hexokinase (D-Glucosamine:ATP) (EC 2.7.1.1, 2.7.1.8), encoded by HMPREF9535_RS07460 or WP_001208138.1.

Genes: WP_000816471.1, WP_000090592.1, HMPREF9535_RS02150, HMPREF9535_RS16350, WP_000224714.1, HMPREF9535_RS05330, WP_000271153.1, WP_001326138.1, HMPREF9535_RS16340, HMPREF9535_RS16335, WP_000209003.1, HMPREF9535_RS04570, HMPREF9535_RS20535, HMPREF9535_RS04560, HMPREF9535_RS10020, WP_001265443.1, WP_000766897.1, WP_001237072.1, HMPREF9535_RS05325, 749532.3.96.peg, HMPREF9535_RS07460, WP_001208138.1, WP_000006625.1, HMPREF9535_RS19670, HMPREF9535_RS19675, WP_000565981.1, HMPREF9535_RS03115, WP_000357259.1, HMPREF9535_RS16195, 749532.3.95_5_4.peg